698952.3 (emmamglass/Gardnerella_Pangenome): Drug metabolism - other enzymes
Organism: Gardnerella vaginalis 0288E
6 reactions and 5 genes.
The model file names no subsystems; reactions are grouped by the subsystem or pathway that their identifiers have in BiGG, VMH, KEGG or MetaCyc, so a group may be only a fragment of its pathway.
Identifiers like psyt:DSAG12_03462 are KEGG genes, often of other species, which seem to stand in for this genome's matching genes.

- 5-FU + Ribose 1-phosphate => 5-Fluorouridine + Phosphate in the cytosol. 5-fluorouridine:phosphate alpha-D-ribosyltransferase (EC 2.4.2.3), encoded by psyt:DSAG12_03462.
- 6-Methylmercaptopurine + PRPP <=> 6-Methylthioinosine-5'-monophosphate + PPi + H+ in the cytosol. 6-Methylthiopurine 5'-Monophosphate Ribonucleotide:Diphosphate Phospho-D-Ribosyltransferase (EC 2.4.2.8), encoded by gvg:HMPREF0421_20441.
- Mercaptopurine + PRPP <=> 6-Thioinosine 5'-monophosphate + PPi + H+ in the cytosol. 6-Thioinosine 5'-Monophosphate:Diphosphate Phospho-D-Ribosyltransferase (EC 2.4.2.8), encoded by gvg:HMPREF0421_20441.
- 6-Thioinosine 5'-monophosphate + H2O + NAD <=> 6-Thioxanthine 5'-monophosphate + NADH + H+ in the cytosol. 6-thioinosine 5'-monophosphate:NAD+ oxidoreductase (EC 1.1.1.205), encoded by gvh:HMPREF9231_0768 or gvg:HMPREF0421_20943.
- L-Glutamine + 6-Thioxanthine 5'-monophosphate + H2O + ATP <=> 6-Thioguanosine monophosphate + L-Glutamate + PPi + AMP + 3 H+ in the cytosol. 6-Thioxanthine 5'-Monophosphate:L-Glutamine Amido-Ligase (Amp-Forming) (EC 6.3.5.2), encoded by gvh:HMPREF9231_0973.
- Thioguanine + PRPP <=> PPi + H+ + 6-Thioguanosine monophosphate in the cytosol. 6-Thioguanosine Monophosphate:Diphosphate Phospho-D-Ribosyltransferase (EC 2.4.2.8), encoded by gvg:HMPREF0421_20441.